acyl-[acyl-carrier protein] thioesterase pathway in an organism or community that the file does not name
Subsystem of miBC2022_Adlercreutzia_murintestinalis_DSM112345-draft (thh32/MiMiC2), a genome-scale metabolic model of an organism or community that the file does not name. It holds 6 reactions and 1 gene.

reaction | equation | compartment | EC | gene rule | PMID
rxn06556_c0: Dodecanoyl-[acyl-carrier-protein] hydrolase | H2O + Dodecanoyl-ACP → H+ + ACP + ddca | cytosol | 3.1.2.21 | NODE_2_length_128759_cov_15.094683_84371_86623 | -
rxn08433_c0: fatty-acyl-ACP hydrolase | H2O + Decanoyl-ACP → H+ + ACP + Decanoate | cytosol | 3.1.2.14 | - | -
rxn08434_c0: fatty-acyl-ACP hydrolase | H2O + Myristoyl-ACP → H+ + ACP + Myristic acid | cytosol | 3.1.2.14 | - | -
rxn08438_c0: fatty-acyl-ACP hydrolase | H2O + Octanoyl-ACP → H+ + ACP + octanoate | cytosol | 3.1.2.14 | - | -
rxn09456_c0: fatty-acyl-ACP hydrolase | H2O + Octadecanoyl-ACP → H+ + ACP + ocdca | cytosol | 3.1.2.14 | - | -
rxn34724_c0: RXN-9548 | H2O + Stearoyl-[acyl-carrier protein] → H+ + ACP + ocdca | cytosol | 3.1.2.14 | - | -